Citric acid cycle in Helicobacter pylori Hp M4
Subsystem of AGORA2 Helicobacter pylori Hp M4, a genome-scale metabolic model of Helicobacter pylori Hp M4, version 2.01. It holds 15 reactions and 16 genes.
Reactions are grouped by the subsystem they have in other AGORA2 strains.

1. aconitase (half-reaction A, Citrate hydro-lyase), EC 4.2.1.3
   Citrate <-> cis-Aconitate + H2O  (cytoplasm)
   Genes: DV52_RS05090

2. aconitase (half-reaction B, Isocitrate hydro-lyase), EC 4.2.1.3
   cis-Aconitate + H2O <-> Isocitrate  (cytoplasm)
   Genes: DV52_RS05090

3. Isocitrate Dehydrogenase (NADP), EC 1.1.1.42
   Isocitrate + NADP+ -> 2-Oxoglutarate + CO2 + NADPH  (cytoplasm)
   Genes: 992120.3.225_7.peg

4. 2-oxoglutarate synthase (rev), EC 1.2.7.3
   CO2 + Reduced ferredoxin + Succinyl-CoA <-> 2-Oxoglutarate + CoA + Oxidized ferredoxin + H+  (cytoplasm)
   Genes: 992120.3.772_16.peg or 992120.3.773_14.peg or 992120.3.775_17.peg

5. Oxaloacetate synthase, reversible, EC 2.3.3.1, 2.3.3.3, 4.1.3.7
   Citrate + CoA + H+ <-> Acetyl-CoA + H2O + Oxaloacetate  (cytoplasm)
   Genes: 992120.3.224.peg

6. (S)-Malate:FAD oxidoreductase, EC 1.1.5.4
   FAD + L-malate <-> FADH2 + Oxaloacetate  (cytoplasm)
   Genes: WP_000061401.1 or DV52_RS01340

7. ITP oxaloacetate carboxy lyase adding ITP phosphoenolpyruvate forming, irreversible
   ITP(3-) + Oxaloacetate -> CO2 + IDP(3-) + Phosphoenolpyruvate  (cytoplasm)
   Genes: DV52_RS05405

8. succinate dehyrdogenase, EC 1.3.99.1
   FADH2 + Ubiquinone-8 <-> FAD + Ubiquinol-8  (cytoplasm)
   Genes: DV52_RS01835 and DV52_RS01830

9. fumarate reductase, EC 1.3.99.1
   Fumarate + Menaquinol 8 -> Menaquinone 8 + Succinate  (cytoplasm)
   Genes: 992120.3.389_22.peg or 992120.3.390_25.peg

10. Malate dehydrogenase (menaquinone 8 as acceptor), EC 1.1.5.4
   L-malate + Menaquinone 8 -> Menaquinol 8 + Oxaloacetate  (cytoplasm)
   Genes: 992120.3.289_40.peg

11. succinate dehydrogenase, EC 1.3.5.2
   FAD + Succinate <-> FADH2 + Fumarate  (cytoplasm)
   Genes: (unknown gene and DV52_RS01835 and DV52_RS01830) or WP_000706018.1

12. fumarate reductase, EC 1.3.99.1
   2-Demethylmenaquinol 8 + Fumarate -> 2-Demethylmenaquinone 8 + Succinate  (cytoplasm)
   Genes: 992120.3.389_22.peg or 992120.3.390_25.peg

13. fumarate reductase, EC 1.3.99.1
   Fumarate + Ubiquinol-8 -> Ubiquinone-8 + Succinate  (cytoplasm)

14. Fumarase, EC 4.2.1.2
   Fumarate + H2O <-> L-malate  (cytoplasm)
   Genes: 992120.3.1590_36.peg

15. Malate dehydrogenase (ubiquinone 8 as acceptor), EC 1.1.5.4
   L-malate + Ubiquinone-8 -> Oxaloacetate + Ubiquinol-8  (cytoplasm)
   Genes: 992120.3.289_40.peg